# Cardiolipin Biosynthesis CL(a-13:0/i-12:0/i-17:0/a-21:0)[rac] (SMP0430834)

Organism: Mus musculus
Category: Metabolite Pathway / Metabolic

## Summary
Cardiolipin (CL) is an important component of the inner mitochondrial membrane where it constitutes about 20% of the total lipid composition. It is essential for the optimal function of numerous enzymes that are involved in mitochondrial energy metabolism (Wikipedia). Cardiolipin biosynthesis occurs mainly in the mitochondria, but there also exists an alternative synthesis route for CDP-diacylglycerol that takes place in the endoplasmic reticulum. This second route may supplement this pathway. All membrane-localized enzymes are coloured dark green in the image. First, dihydroxyacetone phosphate (or glycerone phosphate) from glycolysis is used by the cytosolic enzyme glycerol-3-phosphate dehydrogenase [NAD(+)] to synthesize sn-glycerol 3-phosphate. Second, the mitochondrial outer membrane enzyme glycerol-3-phosphate acyltransferase esterifies an acyl-group to the sn-1 position of sn-glycerol 3-phosphate to form 1-acyl-sn-glycerol 3-phosphate (lysophosphatidic acid or LPA). Third, the enzyme 1-acyl-sn-glycerol-3-phosphate acyltransferase converts LPA into phosphatidic acid (PA or 1,2-diacyl-sn-glycerol 3-phosphate) by esterifying an acyl-group to the sn-2 position of the glycerol backbone. PA is then transferred to the inner mitochondrial membrane to continue cardiolipin synthesis. Fourth, magnesium-dependent phosphatidate cytidylyltransferase catalyzes the conversion of PA into CDP-diacylglycerol. Fifth, CDP-diacylglycerol--glycerol-3-phosphate 3-phosphatidyltransferase synthesizes phosphatidylglycerophosphate (PGP). Sixth, phosphatidylglycerophosphatase and protein-tyrosine phosphatase dephosphorylates PGP to form phosphatidylglycerol (PG). Last, cardiolipin synthase catalyzes the synthesis of cardiolipin by transferring a phosphatidyl group from a second CDP-diacylglycerol to PG. It requires a divalent metal cation cofactor.

## Reactions among these elements
1. Dihydroxyacetone phosphate + NADH => Glycerol 3-phosphate + NAD; enzyme: Glycerol-3-phosphate dehydrogenase [NAD(+)], cytoplasmic (Gpd1)
2. Anteisotridecanoyl-CoA + Glycerol 3-phosphate => Coenzyme A + LysoPA(a-13:0/0:0); enzyme: Glycerol-3-phosphate acyltransferase
3. LysoPA(a-13:0/0:0) + Isododecanoyl-CoA => PA(a-13:0/i-12:0) + Coenzyme A; enzyme: 1-Acyl-sn-glycerol-3-phosphate acyltransferase epsilon
4. Cytidine triphosphate + PA(a-13:0/i-12:0) => Pyrophosphate + CDP-DG(a-13:0/i-12:0); enzyme: Phosphatidate cytidylyltransferase 2
5. CDP-DG(a-13:0/i-12:0) + Glycerol 3-phosphate => PGP(a-13:0/i-12:0) + Cytidine monophosphate; enzyme: CDP-diacylglycerol--glycerol-3-phosphate 3-phosphatidyltransferase, mitochondrial

## Proteins
Glycerol-3-phosphate dehydrogenase [NAD(+)], cytoplasmic (Gpd1, P13707); Glycerol-3-phosphate dehydrogenase [NAD(+)], cytoplasmic (Gpd1, Q5DTS5); 1-Acyl-sn-glycerol-3-phosphate acyltransferase epsilon (Agpat5, Q9D1E8); 1-acyl-sn-glycerol-3-phosphate acyltransferase epsilon (Agpat5, Q8CGN6); Phosphatidate cytidylyltransferase 2 (Cds2, Q99L43); Phosphatidate cytidylyltransferase 2 (Cds2, Q6NSU1); CDP-diacylglycerol--glycerol-3-phosphate 3-phosphatidyltransferase, mitochondrial (Pgs1, Q8BHF7); CDP-diacylglycerol--glycerol-3-phosphate 3-phosphatidyltransferase, mitochondrial (Pgs1, Q8R4R7); Phosphatidylglycerophosphatase and protein-tyrosine phosphatase 1 (Ptpmt1, Q66GT5); Phosphatidylglycerophosphatase and protein-tyrosine phosphatase 1 (Ptpmt1, Q9D622); Glycerol-3-phosphate acyltransferase; Cardiolipin synthase

## Genes in the diagram
Gpam, Crls1

## Metabolites
Anteisotridecanoyl-CoA; CDP-DG(a-13:0/i-12:0); CDP-DG(i-17:0/a-21:0); Coenzyme A; Cytidine monophosphate; Cytidine triphosphate; Dihydroxyacetone phosphate; Glycerol 3-phosphate; Hydrogen Ion; Isododecanoyl-CoA; LysoPA(a-13:0/0:0); NAD; NADH; PA(a-13:0/i-12:0); PG(16:0/16:0); PGP(a-13:0/i-12:0); Phosphate; Pyrophosphate; Water

## References
PMID 3027100, PMID 3755721, PMID 3015943, PMID 1721057, PMID 16682971, PMID 16141072